Pyruvate metabolism in Waddlia chondrophila (strain ATCC VR-1470 / WSU 86-1044)
Subsystem of Path2Models BMID000000141945, a genome-scale metabolic model of Waddlia chondrophila (strain ATCC VR-1470 / WSU 86-1044). It holds 32 reactions and 40 genes.
The model assigns no subsystems; reactions are grouped by the KEGG pathway of their KEGG reaction, so a group may be only a fragment of its pathway. Arrows are two-way because the pipeline did not curate directions.

reaction | equation | compartment | EC | gene rule | PMID
MNXR341_i: Acetyl-CoA:acetyl-CoA C-acetyltransferase | CoA + acetoacetyl-CoA(4-) ⇌ 2 acetyl-CoA(4-) | intracellular | 2.3.1.16, 2.3.1.9 | wcw_1471 | -
MNXR15075_i: acetyl-CoA:enzyme N6-(dihydrolipoyl)lysine S-acetyltransferase | dihydrolipoylprotein + acetyl-CoA(4-) ⇌ CoA + [Dihydrolipoyllysine-residue acetyltransferase] S-acetyldihydrolipoyllysine | intracellular | 2.3.1.12 | wcw_1201 or wcw_0100 or wcw_0999 or wcw_1202 or wcw_1203 | -
MNXR59470_i: R03270 | H(+) + [Dihydrolipoyllysine-residue acetyltransferase] S-acetyldihydrolipoyllysine + Thiamine diphosphate ⇌ 2-Hydroxyethyl-ThPP + Enzyme N6-(lipoyl)lysine | intracellular | 1.2.4.1 | wcw_1202 or wcw_1203 or wcw_0100 or wcw_0999 or wcw_1201 | -
MNXR59103_i: pyruvate:thiamin diphosphate acetaldehydetransferase (decarboxylating) | H(+) + H(+) + pyruvate + Thiamine diphosphate ⇌ CO(2) + 2-Hydroxyethyl-ThPP | intracellular | 1.2.4.1, 2.2.1.6, 4.1.1.1 | wcw_1202 or wcw_1203 or wcw_0100 or wcw_0999 or wcw_1201 or MetaCyc_GHGA_464_MONOMER or MetaCyc_GHGA_465_MONOMER or MetaCyc_GHGA_1202_MONOMER or MetaCyc_GHGA_1203_MONOMER | -
MNXR55831_i: GTP:oxaloacetate carboxy-lyase (adding GTP;phosphoenolpyruvate-forming) | H(+) + oxaloacetate + GTP ⇌ CO(2) + GDP(2-) + phosphoenolpyruvate | intracellular | 4.1.1.32 | wcw_1593 or MetaCyc_GHGA_1593_MONOMER | -
MNXR57656_i: ITP:oxaloacetate carboxy-lyase (adding ITP; phosphoenolpyruvate-forming) | H(+) + CO(2) + phosphoenolpyruvate + IDP ⇌ ITP(3-) + oxaloacetate | intracellular | 4.1.1.32, 4.1.1.49 | wcw_1593 | -
MNXR3464_i: (S)-malate:NAD+ oxidoreductase | H(+) + NADH(2-) + oxaloacetate ⇌ NAD(+) + (S)-malate | intracellular | 1.1.1.299, 1.1.1.37, 1.1.1.38 | wcw_1241 or MetaCyc_GHGA_1241_MONOMER | -
MNXR2338_i: (S)-malate hydro-lyase (fumarate-forming) | H2O + fumarate(2-) ⇌ (S)-malate | intracellular | 4.2.1.2 | wcw_0610 or MetaCyc_GHGA_610_MONOMER | -
MNXR3388_i: acetyl-CoA:glyoxylate C-acetyltransferase (thioester-hydrolysing, carboxymethyl-forming) | H2O + acetyl-CoA(4-) + glyoxylate ⇌ H(+) + CoA + (S)-malate | intracellular | 2.3.3.9, 4.1.3.2 | wcw_0718 or MetaCyc_GHGA_718_MONOMER | -
MNXR3468_i: (S)-malate:NADP+ oxidoreductase | H(+) + oxaloacetate + NADPH ⇌ NADP(+) + (S)-malate | intracellular | 1.1.1.299, 1.1.1.82 | wcw_1241 | -
MNXR3471_i: (S)-Malate:NADP+ oxidoreductase(oxaloacetate-decarboxylating) | CO(2) + pyruvate + NADPH ⇌ NADP(+) + (S)-malate | intracellular | 1.1.1.38, 1.1.1.39, 1.1.1.40, 4.1.1.3 | - | -
MNXR3470_i: (S)-malate:NAD+ oxidoreductase (decarboxylating) | NAD(+) + (S)-malate ⇌ NADH(2-) + CO(2) + pyruvate | intracellular | 1.1.1.38, 1.1.1.39, 1.1.1.40, 4.1.1.3 | - | -
MNXR56605_i: pyruvate:ferredoxin 2-oxidoreductase (CoA-acetylating) | H(+) + CO(2) + reduced ferredoxin + acetyl-CoA(4-) ⇌ CoA + oxidized ferredoxin + pyruvate | intracellular | 1.2.7.-, 1.2.7.1 | wcw_0100 or wcw_0999 or wcw_1201 or wcw_1202 or wcw_1203 | -
MNXR4545_i: ATP:pyruvate 2-O-phosphotransferase | pyruvate + ATP ⇌ H(+) + ADP + phosphoenolpyruvate | intracellular | 2.7.1.40 | wcw_1283 or wcw_1543 or wcw_1545 or MetaCyc_GHGA_1283_MONOMER | -
MNXR15015_i: NTP:pyruvate O2-phosphotransferase | pyruvate + ribonucleoside triphosphate ⇌ ribonucleoside diphosphate + phosphoenolpyruvate | intracellular | 2.7.1.40 | wcw_1283 | -
MNXR4383_i: ATP:oxaloacetate carboxy-lyase (transphosphorylating;phosphoenolpyruvate-forming) | CO(2) + ADP + phosphoenolpyruvate ⇌ ATP + oxaloacetate | intracellular | 4.1.1.49 | wcw_1593 | -
MNXR4381_i: phosphate:oxaloacetate carboxy-lyase (adding phosphate;phosphoenolpyruvate-forming) | H(+) + oxaloacetate + phosphate ⇌ CO(2) + H2O + phosphoenolpyruvate | intracellular | 4.1.1.31 | wcw_1593 | -
MNXR4414_i: ATP:pyruvate,water phosphotransferase | H2O + pyruvate + ATP ⇌ 2 H(+) + AMP + phosphoenolpyruvate + phosphate | intracellular | 2.7.9.2 | wcw_1283 | -
MNXR4175_i: Acetyl-CoA:formate C-acetyltransferase | CoA + pyruvate ⇌ acetyl-CoA(4-) + formate | intracellular | 1.97.1.4, 2.3.1.54 | wcw_0100 or wcw_0999 or wcw_1201 or wcw_1202 or wcw_1203 | -
MNXR56276_i: acetyl adenylate:CoA acetyltransferase | H(+) + AMP + acetyl-CoA(4-) ⇌ CoA + acetyl AMP | intracellular | 6.2.1.1 | wcw_1064 | -
MNXR56306_i: ATP:acetate adenylyltransferase | H(+) + acetate + ATP ⇌ diphosphate(3-) + acetyl AMP | intracellular | 6.2.1.1 | wcw_1064 | -
MNXR358_i: Acetyl-CoA:carbon-dioxide ligase (ADP-forming) | H(+) + malonyl-CoA(5-) + ADP + phosphate ⇌ acetyl-CoA(4-) + ATP + bicarbonate | intracellular | 6.4.1.2 | wcw_0248 or wcw_0868 or wcw_0869 or wcw_1331 | -
MNXR9724_i: Acetate:CoA ligase (ADP-forming) | CoA + acetate + ATP ⇌ acetyl-CoA(4-) + ADP + phosphate | intracellular | 6.2.1.13 | wcw_1064 | -
MNXR353_i: acetaldehyde:NAD+ oxidoreductase (CoA-acetylating) | H(+) + NADH(2-) + acetyl-CoA(4-) ⇌ CoA + acetaldehyde + NAD(+) | intracellular | 1.2.1.10 | - | -
MNXR60456_i: enzyme N6-(dihydrolipoyl)lysine:NAD+ oxidoreductase | H(+) + NADH(2-) + Enzyme N6-(lipoyl)lysine ⇌ dihydrolipoylprotein + NAD(+) | intracellular | 1.8.1.4 | wcw_0100 or wcw_0999 or wcw_0997 or wcw_0998 or wcw_0464 or wcw_0465 or wcw_0466 or wcw_1201 or wcw_1202 or wcw_1203 | -
MNXR3212_i: (R)-Lactate:NAD+ oxidoreductase | H(+) + NADH(2-) + pyruvate ⇌ (R)-lactate + NAD(+) | intracellular | 1.1.1.28 | MetaCyc_GHGA_57_MONOMER | -
MNXR2772_i: (R)-S-Lactoylglutathione hydrolase | H(+) + (R)-lactate + glutathione ⇌ (R)-S-lactoylglutathionate(1-) + H2O | intracellular | 3.1.2.6 | wcw_0937 or wcw_1764 | -
MNXR3215_i: (S)-Lactate:NAD+ oxidoreductase | H(+) + NADH(2-) + pyruvate ⇌ (S)-lactate + NAD(+) | intracellular | 1.1.1.27 | - | -
MNXR4502_i: acetyl-CoA:phosphate acetyltransferase | CoA + acetyl phosphate(2-) ⇌ acetyl-CoA(4-) + phosphate | intracellular | 2.3.1.8 | MetaCyc_GHGA_926_MONOMER | -
MNXR461_i: Acetyl phosphate phosphohydrolase | H2O + acetyl phosphate(2-) ⇌ H(+) + acetate + phosphate | intracellular | 3.6.1.7 | wcw_1971 | -
MNXR390_i: ATP:acetate phosphotransferase | acetyl phosphate(2-) + ADP ⇌ acetate + ATP | intracellular | 2.7.2.1, 2.7.2.15 | - | -
MNXR35686_i: Succinate:ubiquinone oxidoreductase | succinate(2-) + Ubiquinone ⇌ Ubiquinol + fumarate(2-) | intracellular | 1.3.5.1 | wcw_1782 or wcw_1783 or wcw_1784 | -

Genes: wcw_1202, wcw_1203, wcw_0100, wcw_0999, wcw_1201, MetaCyc_GHGA_464_MONOMER, MetaCyc_GHGA_465_MONOMER, MetaCyc_GHGA_1202_MONOMER, MetaCyc_GHGA_1203_MONOMER, wcw_1283, wcw_1543, wcw_1545, MetaCyc_GHGA_1283_MONOMER, wcw_0997, wcw_0998, wcw_0464, wcw_0465, wcw_0466, wcw_1593, MetaCyc_GHGA_1593_MONOMER, wcw_0610, MetaCyc_GHGA_610_MONOMER, wcw_1241, MetaCyc_GHGA_1241_MONOMER, wcw_1471, wcw_0937, wcw_1764, wcw_0718, MetaCyc_GHGA_718_MONOMER, wcw_1064, wcw_0248, wcw_0868, wcw_0869, wcw_1331, wcw_1971, wcw_1782, wcw_1783, wcw_1784, MetaCyc_GHGA_57_MONOMER, MetaCyc_GHGA_926_MONOMER